SRR9220376.asm1 (Gibbons-Lab/2021_microbiome_course_data): Transport, Inner Membrane (part 2 of 2)
Organism: an organism or community that the file does not name
200 reactions and 96 genes.
The model file names no subsystems; reactions are grouped by the subsystem or pathway that their identifiers have in BiGG, VMH, KEGG or MetaCyc, so a group may be only a fragment of its pathway.

103. NMN permease (periplasm)
   NMN [periplasm] -> NMN [cytosol]
   Genes: k141_10_127
   Rhea 28482, 28483; MetaNetX MNXR101972

104. Nitrate transport via ABC system (periplasm), EC 3.6.3.26
   ATP [cytosol] + H2O [cytosol] + Nitrate [periplasm] -> ADP [cytosol] + H+ [cytosol] + Nitrate [cytosol] + Phosphate [cytosol]
   Genes: k141_10_274 or k141_11_61 or (k141_10_274 and k141_19_53)
   Rhea 13181, 13182; MetaNetX MNXR101991

105. Phosphatidate transport via ABC system (n-C12:0, periplasm)
   ATP [cytosol] + H2O [cytosol] + 1,2-didodecanoyl-sn-glycerol 3-phosphate [cytosol] -> ADP [cytosol] + H+ [cytosol] + 1,2-didodecanoyl-sn-glycerol 3-phosphate [periplasm] + Phosphate [cytosol]
   Genes: k141_0_19 or k141_0_20
   MetaNetX MNXR102304

106. Phosphatidate transport via ABC system (n-C14:0, periplasm)
   ATP [cytosol] + H2O [cytosol] + 1,2-ditetradecanoyl-sn-glycerol 3-phosphate [cytosol] -> ADP [cytosol] + H+ [cytosol] + 1,2-ditetradecanoyl-sn-glycerol 3-phosphate [periplasm] + Phosphate [cytosol]
   Genes: k141_0_19 or k141_0_20
   MetaNetX MNXR102305

107. Phosphatidate transport via ABC system (n-C14:1, periplasm)
   ATP [cytosol] + H2O [cytosol] + 1,2-ditetradec-7-enoyl-sn-glycerol 3-phosphate [cytosol] -> ADP [cytosol] + H+ [cytosol] + 1,2-ditetradec-7-enoyl-sn-glycerol 3-phosphate [periplasm] + Phosphate [cytosol]
   Genes: k141_0_19 or k141_0_20
   MetaNetX MNXR102306

108. Phosphatidate transport via ABC system (n-C16:0, periplasm)
   ATP [cytosol] + H2O [cytosol] + 1,2-dihexadecanoyl-sn-glycerol 3-phosphate [cytosol] -> ADP [cytosol] + H+ [cytosol] + 1,2-dihexadecanoyl-sn-glycerol 3-phosphate [periplasm] + Phosphate [cytosol]
   Genes: k141_0_19 or k141_0_20
   MetaNetX MNXR102307

109. Phosphatidate transport via ABC system (n-C16:1, periplasm)
   ATP [cytosol] + H2O [cytosol] + 1,2-dihexadec-9-enoyl-sn-glycerol 3-phosphate [cytosol] -> ADP [cytosol] + H+ [cytosol] + 1,2-dihexadec-9-enoyl-sn-glycerol 3-phosphate [periplasm] + Phosphate [cytosol]
   Genes: k141_0_19 or k141_0_20
   MetaNetX MNXR102308

110. Phosphatidate transport via ABC system (n-C18:0, periplasm)
   ATP [cytosol] + H2O [cytosol] + 1,2-dioctadecanoyl-sn-glycerol 3-phosphate [cytosol] -> ADP [cytosol] + H+ [cytosol] + 1,2-dioctadecanoyl-sn-glycerol 3-phosphate [periplasm] + Phosphate [cytosol]
   Genes: k141_0_19 or k141_0_20
   MetaNetX MNXR102309

111. Phosphatidate transport via ABC system (n-C18:1, periplasm)
   ATP [cytosol] + H2O [cytosol] + 1,2-dioctadec-11-enoyl-sn-glycerol 3-phosphate [cytosol] -> ADP [cytosol] + H+ [cytosol] + 1,2-dioctadec-11-enoyl-sn-glycerol 3-phosphate [periplasm] + Phosphate [cytosol]
   Genes: k141_0_19 or k141_0_20
   MetaNetX MNXR102310

112. Phosphatidylethanolamine transport via ABC system (n-C12:0, periplasm)
   ATP [cytosol] + H2O [cytosol] + Phosphatidylethanolamine (didodecanoyl, n-C12:0) [cytosol] -> ADP [cytosol] + H+ [cytosol] + Phosphatidylethanolamine (didodecanoyl, n-C12:0) [periplasm] + Phosphate [cytosol]
   Genes: k141_0_19 or k141_0_20
   MetaNetX MNXR102441

113. Phosphatidylethanolamine transport via ABC system (n-C14:0, periplasm)
   ATP [cytosol] + H2O [cytosol] + Phosphatidylethanolamine (ditetradecanoyl, n-C14:0) [cytosol] -> ADP [cytosol] + H+ [cytosol] + Phosphatidylethanolamine (ditetradecanoyl, n-C14:0) [periplasm] + Phosphate [cytosol]
   Genes: k141_0_19 or k141_0_20
   MetaNetX MNXR102442

114. Phosphatidylethanolamine transport via ABC system (n-C14:1, periplasm)
   ATP [cytosol] + H2O [cytosol] + Phosphatidylethanolamine (ditetradec-7-enoyl, n-C14:1) [cytosol] -> ADP [cytosol] + H+ [cytosol] + Phosphatidylethanolamine (ditetradec-7-enoyl, n-C14:1) [periplasm] + Phosphate [cytosol]
   Genes: k141_0_19 or k141_0_20
   MetaNetX MNXR102443

115. Phosphatidylethanolamine transport via ABC system (n-C16:0, periplasm)
   ATP [cytosol] + H2O [cytosol] + Phosphatidylethanolamine (dihexadecanoyl, n-C16:0) [cytosol] -> ADP [cytosol] + H+ [cytosol] + Phosphatidylethanolamine (dihexadecanoyl, n-C16:0) [periplasm] + Phosphate [cytosol]
   Genes: k141_0_19 or k141_0_20
   MetaNetX MNXR102444

116. Phosphatidylethanolamine transport via ABC system (n-C16:1, periplasm)
   ATP [cytosol] + H2O [cytosol] + Phosphatidylethanolamine (dihexadec-9enoyl, n-C16:1) [cytosol] -> ADP [cytosol] + H+ [cytosol] + Phosphatidylethanolamine (dihexadec-9enoyl, n-C16:1) [periplasm] + Phosphate [cytosol]
   Genes: k141_0_19 or k141_0_20
   MetaNetX MNXR102445

117. Phosphatidylethanolamine transport via ABC system (n-C18:0, periplasm)
   ATP [cytosol] + H2O [cytosol] + Phosphatidylethanolamine (dioctadecanoyl, n-C18:0) [cytosol] -> ADP [cytosol] + H+ [cytosol] + Phosphatidylethanolamine (dioctadecanoyl, n-C18:0) [periplasm] + Phosphate [cytosol]
   Genes: k141_0_19 or k141_0_20
   MetaNetX MNXR102450

118. Phosphatidylethanolamine transport via ABC system (n-C18:1, periplasm)
   ATP [cytosol] + H2O [cytosol] + Phosphatidylethanolamine (dioctadec-11-enoyl, n-C18:1) [cytosol] -> ADP [cytosol] + H+ [cytosol] + Phosphatidylethanolamine (dioctadec-11-enoyl, n-C18:1) [periplasm] + Phosphate [cytosol]
   Genes: k141_0_19 or k141_0_20
   MetaNetX MNXR102459

119. Phosphatidylglycerol transport via ABC system (n-C12:0, periplasm)
   ATP [cytosol] + H2O [cytosol] + Phosphatidylglycerol (didodecanoyl, n-C12:0) [cytosol] -> ADP [cytosol] + H+ [cytosol] + Phosphatidylglycerol (didodecanoyl, n-C12:0) [periplasm] + Phosphate [cytosol]
   Genes: k141_0_19 or k141_0_20
   MetaNetX MNXR102516

120. Phosphatidylglycerol transport via ABC system (n-C14:0, periplasm)
   ATP [cytosol] + H2O [cytosol] + Phosphatidylglycerol (ditetradecanoyl, n-C14:0) [cytosol] -> ADP [cytosol] + H+ [cytosol] + Phosphatidylglycerol (ditetradecanoyl, n-C14:0) [periplasm] + Phosphate [cytosol]
   Genes: k141_0_19 or k141_0_20
   MetaNetX MNXR102517

121. Phosphatidylglycerol transport via ABC system (n-C14:1, periplasm)
   ATP [cytosol] + H2O [cytosol] + Phosphatidylglycerol (ditetradec-7-enoyl, n-C14:1) [cytosol] -> ADP [cytosol] + H+ [cytosol] + Phosphatidylglycerol (ditetradec-7-enoyl, n-C14:1) [periplasm] + Phosphate [cytosol]
   Genes: k141_0_19 or k141_0_20
   MetaNetX MNXR102518

122. Phosphatidylglycerol transport via ABC system (n-C16:0, periplasm)
   ATP [cytosol] + H2O [cytosol] + Phosphatidylglycerol (dihexadecanoyl, n-C16:0) [cytosol] -> ADP [cytosol] + H+ [cytosol] + Phosphatidylglycerol (dihexadecanoyl, n-C16:0) [periplasm] + Phosphate [cytosol]
   Genes: k141_0_19 or k141_0_20
   MetaNetX MNXR102519

123. Phosphatidylglycerol transport via ABC system (n-C16:1, periplasm)
   ATP [cytosol] + H2O [cytosol] + Phosphatidylglycerol (dihexadec-9-enoyl, n-C16:1) [cytosol] -> ADP [cytosol] + H+ [cytosol] + Phosphatidylglycerol (dihexadec-9-enoyl, n-C16:1) [periplasm] + Phosphate [cytosol]
   Genes: k141_0_19 or k141_0_20
   MetaNetX MNXR102520

124. Phosphatidylglycerol transport via ABC system (n-C18:0, periplasm)
   ATP [cytosol] + H2O [cytosol] + Phosphatidylglycerol (dioctadecanoyl, n-C18:0) [cytosol] -> ADP [cytosol] + H+ [cytosol] + Phosphatidylglycerol (dioctadecanoyl, n-C18:0) [periplasm] + Phosphate [cytosol]
   Genes: k141_0_19 or k141_0_20
   MetaNetX MNXR102521

125. Phosphatidylglycerol transport via ABC system (n-C18:1, periplasm)
   ATP [cytosol] + H2O [cytosol] + Phosphatidylglycerol (dioctadec-11-enoyl, n-C18:1) [cytosol] -> ADP [cytosol] + H+ [cytosol] + Phosphatidylglycerol (dioctadec-11-enoyl, n-C18:1) [periplasm] + Phosphate [cytosol]
   Genes: k141_0_19 or k141_0_20
   MetaNetX MNXR102524

126. Phosphatidylglycerophosphate transport via ABC system (n-C12:0, periplasm)
   ATP [cytosol] + H2O [cytosol] + Phosphatidylglycerophosphate (didodecanoyl, n-C12:0) [cytosol] -> ADP [cytosol] + H+ [cytosol] + Phosphatidylglycerophosphate (didodecanoyl, n-C12:0) [periplasm] + Phosphate [cytosol]
   Genes: k141_0_19 or k141_0_20
   MetaNetX MNXR102550

127. Phosphatidylglycerophosphate transport via ABC system (n-C14:0, periplasm)
   ATP [cytosol] + H2O [cytosol] + Phosphatidylglycerophosphate (ditetradecanoyl, n-C14:0) [cytosol] -> ADP [cytosol] + H+ [cytosol] + Phosphatidylglycerophosphate (ditetradecanoyl, n-C14:0) [periplasm] + Phosphate [cytosol]
   Genes: k141_0_19 or k141_0_20
   MetaNetX MNXR102551

128. Phosphatidylglycerophosphate transport via ABC system (n-C14:1, periplasm)
   ATP [cytosol] + H2O [cytosol] + Phosphatidylglycerophosphate (ditetradec-7-enoyl, n-C14:1) [cytosol] -> ADP [cytosol] + H+ [cytosol] + Phosphatidylglycerophosphate (ditetradec-7-enoyl, n-C14:1) [periplasm] + Phosphate [cytosol]
   Genes: k141_0_19 or k141_0_20
   MetaNetX MNXR102552

129. Phosphatidylglycerophosphate transport via ABC system (n-C16:0, periplasm)
   ATP [cytosol] + H2O [cytosol] + Phosphatidylglycerophosphate (dihexadecanoyl, n-C16:0) [cytosol] -> ADP [cytosol] + H+ [cytosol] + Phosphatidylglycerophosphate (dihexadecanoyl, n-C16:0) [periplasm] + Phosphate [cytosol]
   Genes: k141_0_19 or k141_0_20
   MetaNetX MNXR102553

130. Phosphatidylglycerophosphate transport via ABC system (n-C16:1, periplasm)
   ATP [cytosol] + H2O [cytosol] + Phosphatidylglycerophosphate (dihexadec-9-enoyl, n-C16:1) [cytosol] -> ADP [cytosol] + H+ [cytosol] + Phosphatidylglycerophosphate (dihexadec-9-enoyl, n-C16:1) [periplasm] + Phosphate [cytosol]
   Genes: k141_0_19 or k141_0_20
   MetaNetX MNXR102554

131. Phosphatidylglycerophosphate transport via ABC system (n-C18:0, periplasm)
   ATP [cytosol] + H2O [cytosol] + Phosphatidylglycerophosphate (dioctadecanoyl, n-C18:0) [cytosol] -> ADP [cytosol] + H+ [cytosol] + Phosphatidylglycerophosphate (dioctadecanoyl, n-C18:0) [periplasm] + Phosphate [cytosol]
   Genes: k141_0_19 or k141_0_20
   MetaNetX MNXR102555

132. Phosphatidylglycerophosphate transport via ABC system (n-C18:1, periplasm)
   ATP [cytosol] + H2O [cytosol] + Phosphatidylglycerophosphate (dioctadec-11-enoyl, n-C18:1) [cytosol] -> ADP [cytosol] + H+ [cytosol] + Phosphatidylglycerophosphate (dioctadec-11-enoyl, n-C18:1) [periplasm] + Phosphate [cytosol]
   Genes: k141_0_19 or k141_0_20
   MetaNetX MNXR102558

133. Na+/Propionate symporter (periplasm)
   Sodium [periplasm] + Propionate (n-C3:0) [periplasm] -> Sodium [cytosol] + Propionate (n-C3:0) [cytosol]
   Genes: k141_22_152
   MetaNetX MNXR103093

134. L-proline transport via ABC system (periplasm)
   ATP [cytosol] + H2O [cytosol] + L-Proline [periplasm] -> ADP [cytosol] + H+ [cytosol] + Phosphate [cytosol] + L-Proline [cytosol]
   Genes: k141_10_499 or k141_10_507 or k141_11_68 or (k141_0_74 and k141_11_68) or (k141_10_417 and k141_10_512 and k141_6_7) or (k141_19_284 and k141_19_285 and k141_19_286 and k141_19_287)
   Rhea 29815, 29816; MetaNetX MNXR103210

135. L-proline reversible transport via proton symport (periplasm)
   H+ [periplasm] + L-Proline [periplasm] -> H+ [cytosol] + L-Proline [cytosol]
   Genes: k141_10_425 or k141_22_99
   Rhea 28963, 28964; MetaNetX MNXR103211

136. Na+/Proline-L symporter (periplasm)
   Sodium [periplasm] + L-Proline [periplasm] -> Sodium [cytosol] + L-Proline [cytosol]
   Genes: k141_22_152
   Rhea 28967, 28968; MetaNetX MNXR103197

137. Putrescine transport via ABC system (periplasm), EC 3.6.3.31
   ATP [cytosol] + H2O [cytosol] + Putrescine [periplasm] -> ADP [cytosol] + H+ [cytosol] + Phosphate [cytosol] + Putrescine [cytosol]
   Genes: k141_0_10 or k141_10_524 or k141_13_23 or k141_14_125 or k141_19_302 or (k141_0_10 and k141_11_61) or (k141_12_2 and k141_19_302)
   Rhea 29995, 29996; MetaNetX MNXR103338

138. Putrescine/ornithine antiporter (periplasm)
   Ornithine [cytosol] + Putrescine [periplasm] <-> Ornithine [periplasm] + Putrescine [cytosol]
   Rhea 28827, 28828; MetaNetX MNXR103336

139. Ornithine transport via ABC system (periplasm), EC 3.6.3.21
   ATP [cytosol] + H2O [cytosol] + Ornithine [periplasm] -> ADP [cytosol] + H+ [cytosol] + Ornithine [cytosol] + Phosphate [cytosol]
   Genes: k141_10_361 or k141_10_414 or (k141_10_301 and k141_6_6) or (k141_10_414 and k141_6_6) or (k141_10_301 and k141_10_414 and k141_6_6) or (k141_10_414 and k141_6_6 and k141_6_8) or (k141_10_301 and k141_10_414 and k141_10_418 and k141_10_510)
   Rhea 29883, 29884; MetaNetX MNXR102222

140. Putrescine transport in via proton symport
   H+ [periplasm] + Putrescine [periplasm] -> H+ [cytosol] + Putrescine [cytosol]
   Genes: k141_10_520
   Rhea 28891, 28892; MetaNetX MNXR103340

141. Quinate transport (periplasm)
   Quinate [periplasm] <-> Quinate [cytosol]
   Rhea 35195, 35196; MetaNetX MNXR103397

142. Quinateproton symport transport
   H+ [periplasm] + Quinate [periplasm] -> H+ [cytosol] + Quinate [cytosol]
   Genes: k141_22_106
   MetaNetX MNXR103399

143. R 3 Hydroxy acid transport diffusion C101   periplasm
   3 Hydroxy 4Z decenic acid [periplasm] <-> 3 Hydroxy 4Z decenic acid [cytosol]

144. R 3 Hydroxy acid transport diffusion C50   periplasm
   3 Hydroxypentanoic acid [periplasm] <-> 3 Hydroxypentanoic acid [cytosol]

145. R 3 Hydroxy acid transport diffusion C80   periplasm
   3 hydroxyoctanoic acid [periplasm] <-> 3 hydroxyoctanoic acid [cytosol]

146. D-ribose transport via ABC system (periplasm), EC 3.6.3.17
   ATP [cytosol] + H2O [cytosol] + D-Ribose [periplasm] -> ADP [cytosol] + H+ [cytosol] + Phosphate [cytosol] + D-Ribose [cytosol]
   Genes: k141_10_404 or k141_10_405 or k141_10_406 or (k141_10_404 and k141_10_406) or (k141_10_404 and k141_10_405 and k141_10_407) or (k141_10_404 and k141_10_406 and k141_10_407) or (k141_10_405 and k141_10_406 and k141_10_407) or (k141_10_404 and k141_10_405 and k141_10_406 and k141_10_407)
   Rhea 29903, 29904; MetaNetX MNXR104034

147. Salmochelin S4 transport via ABC system periplasm
   ATP [cytosol] + H2O [cytosol] + Salmochelin-S4 [cytosol] -> ADP [cytosol] + H+ [cytosol] + Phosphate [cytosol] + Salmochelin-S4 [periplasm]
   Genes: k141_0_20
   MetaNetX MNXR104260

148. L-serine via sodium symport (periplasm)
   Sodium [periplasm] + L-Serine [periplasm] -> Sodium [cytosol] + L-Serine [cytosol]
   Genes: k141_6_3
   Rhea 29575, 29576; MetaNetX MNXR104346

149. Shikimate transport in via proton symport (periplasm)
   H+ [periplasm] + Shikimate [periplasm] -> H+ [cytosol] + Shikimate [cytosol]
   Genes: k141_22_106
   Rhea 28971, 28972; MetaNetX MNXR104393

150. Sulfite transport via ABC system (periplasm)
   ATP [cytosol] + H2O [cytosol] + Sulfite [periplasm] -> ADP [cytosol] + H+ [cytosol] + Phosphate [cytosol] + Sulfite [cytosol]
   Genes: k141_13_8 or (k141_14_125 and k141_8_63)
   MetaNetX MNXR104458

151. Sucrose transport via PEP:Pyr  (periplasm)
   Phosphoenolpyruvate [cytosol] + Sucrose [periplasm] -> Pyruvate [cytosol] + Sucrose 6-phosphate [cytosol]
   Genes: k141_19_8
   MetaNetX MNXR104643

152. L-threonine transport via ABC system (periplasm)
   ATP [cytosol] + H2O [cytosol] + L-Threonine [periplasm] -> ADP [cytosol] + H+ [cytosol] + Phosphate [cytosol] + L-Threonine [cytosol]
   Genes: k141_19_284 and k141_19_285 and k141_19_286 and k141_19_287
   MetaNetX MNXR104849

153. L-threonine  via sodium symport (periplasm)
   Sodium [periplasm] + L-Threonine [periplasm] -> Sodium [cytosol] + L-Threonine [cytosol]
   Genes: k141_6_3
   MetaNetX MNXR104842

154. Trinitrotoluene transport via diffusion  periplasm to cytosol  irreversible
   2 4 6 Trinitrotoluene [periplasm] -> 2 4 6 Trinitrotoluene [cytosol]

155. Trehalose transport via PEP:Pyr PTS (periplasm), EC 2.7.1.69
   Phosphoenolpyruvate [cytosol] + Trehalose [periplasm] -> Pyruvate [cytosol] + Alpha,alpha'-Trehalose 6-phosphate [cytosol]
   Genes: k141_19_202 or k141_19_8
   MetaNetX MNXR104931

156. UHBZ1t LPAREN pp RPAREN
   4-Hydroxybenzoate [periplasm] + H+ [periplasm] -> 4-Hydroxybenzoate [cytosol] + H+ [cytosol]
   Genes: k141_14_178
   MetaNetX MNXR105109

157. Uric acid transporter
   H+ [periplasm] + Urate [periplasm] -> H+ [cytosol] + Urate [cytosol]
   Genes: k141_10_279

158. Uracil transport in via proton symport (periplasm)
   H+ [periplasm] + Uracil [periplasm] -> H+ [cytosol] + Uracil [cytosol]
   Genes: k141_10_279 or k141_10_365
   Rhea 29239, 29240; MetaNetX MNXR105148

159. Urea transport via facilitate diffusion (periplasm)
   Urea [periplasm] <-> Urea [cytosol]
   Genes: k141_1_20
   Rhea 32799, 32800; MetaNetX MNXR105156

160. L-valine transport via ABC system (periplasm)
   ATP [cytosol] + H2O [cytosol] + L-Valine [periplasm] -> ADP [cytosol] + H+ [cytosol] + Phosphate [cytosol] + L-Valine [cytosol]
   Genes: (k141_10_417 and k141_10_512 and k141_6_7) or (k141_19_284 and k141_19_285 and k141_19_286 and k141_19_287)
   Rhea 29803, 29804; MetaNetX MNXR105187

161. Xanthine transport in via proton symport (periplasm)
   H+ [periplasm] + Xanthine [periplasm] -> H+ [cytosol] + Xanthine [cytosol]
   Genes: k141_10_279 or k141_10_365
   Rhea 29663, 29664; MetaNetX MNXR105227

162. D-xylose transport via ABC system (periplasm)
   ATP [cytosol] + H2O [cytosol] + D-Xylose [periplasm] -> ADP [cytosol] + H+ [cytosol] + Phosphate [cytosol] + D-Xylose [cytosol]
   Genes: k141_10_405 or (k141_10_405 and k141_11_74)
   Rhea 29899, 29900; MetaNetX MNXR105268

163. D-xylose transport in via proton symport (periplasm)
   H+ [periplasm] + D-Xylose [periplasm] -> H+ [cytosol] + D-Xylose [cytosol]
   Genes: k141_14_178 or k141_19_219
   Rhea 28959, 28960; MetaNetX MNXR105271

164. Autoinducer-2 ABC transporter
   ATP [cytosol] + H2O [cytosol] + (2R,4S)-2-methyl-2,3,3,4-tetrahydroxytetrahydrofuran [periplasm] -> ADP [cytosol] + H+ [cytosol] + (2R,4S)-2-methyl-2,3,3,4-tetrahydroxytetrahydrofuran [cytosol] + Phosphate [cytosol]
   Genes: k141_10_404 and k141_11_74

165. Quorum signal AI-2 exporter
   (2R,4S)-2-methyl-2,3,3,4-tetrahydroxytetrahydrofuran [cytosol] -> (2R,4S)-2-methyl-2,3,3,4-tetrahydroxytetrahydrofuran [periplasm]

166. L-arabinose transport via ABC system (periplasm), EC 3.6.3.17
   L-Arabinose [periplasm] + ATP [cytosol] + H2O [cytosol] -> ADP [cytosol] + L-Arabinose [cytosol] + H+ [cytosol] + Phosphate [cytosol]
   Genes: k141_10_406
   MetaNetX MNXR95935

167. L-arabinose transport via proton antiport (periplasm)
   L-Arabinose [cytosol] + H+ [periplasm] -> L-Arabinose [periplasm] + H+ [cytosol]
   Genes: k141_10_403 or k141_14_124
   MetaNetX MNXR95937

168. Cadmium (Cd+2) transport out via proton antiport (periplasm)
   Cadmium [cytosol] + H+ [periplasm] + Potassium [periplasm] -> Cadmium [periplasm] + H+ [cytosol] + Potassium [cytosol]
   Genes: k141_14_133
   MetaNetX MNXR96498

169. Ammonium transport out via K+ antiport (periplasm)
   Potassium [cytosol] + Ammonium [periplasm] -> Potassium [periplasm] + Ammonium [cytosol]
   Genes: k141_22_62
   MetaNetX MNXR101952

170. Cobalt transport out via proton antiporter (periplasm)
   Co2+ [cytosol] + H+ [periplasm] + Potassium [periplasm] -> Co2+ [periplasm] + H+ [cytosol] + Potassium [cytosol]
   Genes: k141_14_133
   MetaNetX MNXR96822

171. Nickel transport out via antiport (periplasm)
   H+ [periplasm] + Potassium [periplasm] + Nickel [cytosol] -> H+ [cytosol] + Potassium [cytosol] + Nickel [periplasm]
   Genes: k141_14_133
   MetaNetX MNXR101957

172. Zinc transport out via antiport (periplasm)
   H+ [periplasm] + Potassium [periplasm] + Zinc [cytosol] -> H+ [cytosol] + Potassium [cytosol] + Zinc [periplasm]
   Genes: k141_14_133
   MetaNetX MNXR105279

173. D-carnitine transport via ABC system (periplasm)
   ATP [cytosol] + D-Carnitine [periplasm] + H2O [cytosol] -> ADP [cytosol] + D-Carnitine [cytosol] + H+ [cytosol] + Phosphate [cytosol]
   Genes: k141_10_507 or k141_11_68 or (k141_0_74 and k141_11_68)
   MetaNetX MNXR96902

174. L-carnitine/D-carnitine antiporter (periplasm)
   D-Carnitine [cytosol] + L-Carnitine [periplasm] -> D-Carnitine [periplasm] + L-Carnitine [cytosol]
   MetaNetX MNXR96909

175. D-carnitine outward transport (H+ antiport)
   D-Carnitine [periplasm] + H+ [periplasm] -> D-Carnitine [cytosol] + H+ [cytosol]
   Genes: k141_10_425
   MetaNetX MNXR96903

176. Chromate transport via ABC system (periplasm)
   ATP [cytosol] + Chromate [periplasm] + H2O [cytosol] -> ADP [cytosol] + Chromate [cytosol] + H+ [cytosol] + Phosphate [cytosol]
   Genes: k141_13_8 or (k141_14_125 and k141_8_63)
   MetaNetX MNXR96912

177. Chromate transport out via proton antiport (cytoplasm to periplasm)
   Chromate [cytosol] + H+ [periplasm] -> Chromate [periplasm] + H+ [cytosol]
   MetaNetX MNXR96913

178. L-cysteine export via ABC system (cytoplasm to periplasm), EC 3.6.3.21
   ATP [cytosol] + L-Cysteine [cytosol] + H2O [cytosol] -> ADP [cytosol] + L-Cysteine [periplasm] + H+ [cytosol] + Phosphate [cytosol]
   Genes: k141_7_5 or (k141_10_274 and k141_7_5)
   Rhea 29783, 29784; MetaNetX MNXR97026

179. L-cysteine uptake via ABC system (periplasm), EC 3.6.3.21
   ATP [cytosol] + L-Cysteine [periplasm] + H2O [cytosol] -> ADP [cytosol] + L-Cysteine [cytosol] + H+ [cytosol] + Phosphate [cytosol]
   Genes: k141_10_301 and k141_10_302 and k141_10_303
   Rhea 29783, 29784; MetaNetX MNXR97025

180. D-arabinose transport via ABC system (periplasm)
   D Arabinose [periplasm] + ATP [cytosol] + H2O [cytosol] -> ADP [cytosol] + D Arabinose [cytosol] + H+ [cytosol] + Phosphate [cytosol]
   Genes: k141_10_406
   MetaNetX MNXR95934

181. D-arabinose transport via proton antiport (periplasm)
   D Arabinose [cytosol] + H+ [periplasm] -> D Arabinose [periplasm] + H+ [cytosol]
   MetaNetX MNXR97149

182. Glycine betaine transport via ABC system (periplasm)
   ATP [cytosol] + Glycine betaine [periplasm] + H2O [cytosol] -> ADP [cytosol] + Glycine betaine [cytosol] + H+ [cytosol] + Phosphate [cytosol]
   Genes: k141_10_209 or k141_10_507 or k141_19_302
   Rhea 32783, 32784; MetaNetX MNXR100314

183. Glycine betaine transport via proton antiport (periplasm)
   Glycine betaine [cytosol] + H+ [periplasm] -> Glycine betaine [periplasm] + H+ [cytosol]

184. Glycine betaine transport via proton symport (periplasm)
   Glycine betaine [periplasm] + H+ [periplasm] -> Glycine betaine [cytosol] + H+ [cytosol]
   Genes: k141_10_425
   MetaNetX MNXR100315

185. Glycine transport in via proton symport (periplasm)
   Glycine [periplasm] + H+ [periplasm] -> Glycine [cytosol] + H+ [cytosol]
   Genes: k141_22_91
   Rhea 28899, 28900; MetaNetX MNXR100368

186. Glycine transport via facillitated diffusion
   Glycine [cytosol] <-> Glycine [periplasm]
   Genes: k141_1_20

187. Glutathione export via ABC system (cytoplasm to periplasm)
   ATP [cytosol] + Reduced glutathione [cytosol] + H2O [cytosol] -> ADP [cytosol] + Reduced glutathione [periplasm] + H+ [cytosol] + Phosphate [cytosol]
   Genes: k141_0_19 or k141_7_5 or (k141_10_274 and k141_7_5)
   Rhea 29787, 29788; MetaNetX MNXR100447

188. Reduced glutathione via ABC system (periplasm)
   ATP [cytosol] + Reduced glutathione [periplasm] + H2O [cytosol] -> ADP [cytosol] + Reduced glutathione [cytosol] + H+ [cytosol] + Phosphate [cytosol]
   Genes: k141_14_159 and k141_14_187 and k141_14_188
   Rhea 29787, 29788; MetaNetX MNXR100448

189. Lactose transport via proton aniport (periplasm)
   H+ [periplasm] + Lactose [cytosol] -> H+ [cytosol] + Lactose [periplasm]
   Genes: k141_10_403 or k141_14_124
   Rhea 28863, 28864; MetaNetX MNXR101026

190. Lactose transport via proton symport (periplasm)
   H+ [periplasm] + Lactose [periplasm] -> H+ [cytosol] + Lactose [cytosol]
   Genes: k141_14_87
   Rhea 28867, 28868; MetaNetX MNXR101025

191. Melibiose transport in via symport (periplasm)
   H+ [periplasm] + Melibiose [periplasm] -> H+ [cytosol] + Melibiose [cytosol]
   Genes: k141_19_219
   MetaNetX MNXR138587

192. Melibiose transport in via antiport (periplasm)
   H+ [periplasm] + Melibiose [cytosol] -> H+ [cytosol] + Melibiose [periplasm]
   Genes: k141_10_403 or k141_14_124
   MetaNetX MNXR138588

193. L-phenylalanine reversible transport via proton symport (periplasm)
   H+ [periplasm] + L-Phenylalanine [periplasm] -> H+ [cytosol] + L-Phenylalanine [cytosol]
   Genes: k141_22_119 or k141_22_99
   Rhea 28923, 28924; MetaNetX MNXR102635

194. L-phenylalanine transport out (periplasm)
   L-Phenylalanine [cytosol] -> L-Phenylalanine [periplasm]
   Genes: k141_22_119

195. Spermidine transport via ABC system (periplasm), EC 3.6.3.31
   ATP [cytosol] + H2O [cytosol] + Spermidine [periplasm] -> ADP [cytosol] + H+ [cytosol] + Phosphate [cytosol] + Spermidine [cytosol]
   Genes: k141_10_524 or k141_13_23 or k141_14_125 or (k141_12_2 and k141_19_302)
   Rhea 29999, 30000; MetaNetX MNXR104494

196. Spermidine transport out via proton antiport (periplasm)
   H+ [periplasm] + Spermidine [cytosol] -> H+ [cytosol] + Spermidine [periplasm]
   Rhea 28735, 28736; MetaNetX MNXR104497

197. L-tryptophan reversible transport via proton symport (periplasm)
   H+ [periplasm] + L-Tryptophan [periplasm] -> H+ [cytosol] + L-Tryptophan [cytosol]
   Genes: k141_22_119 or k141_22_99
   Rhea 28879, 28880; MetaNetX MNXR104950

198. L-tryptophan transport out (periplasm)
   L-Tryptophan [cytosol] -> L-Tryptophan [periplasm]
   Genes: k141_22_119

199. L-tyrosine reversible transport via proton symport (periplasm)
   H+ [periplasm] + L-Tyrosine [periplasm] -> H+ [cytosol] + L-Tyrosine [cytosol]
   Genes: k141_22_119 or k141_22_99
   Rhea 28875, 28876; MetaNetX MNXR105003

200. L-tyrosine transport out (periplasm)
   L-Tyrosine [cytosol] -> L-Tyrosine [periplasm]
   Genes: k141_22_119